Vitamin B6 metabolism in an organism or community that the file does not name
Subsystem of Model Exported from COBRA Toolbox (ashi198/GSMM_internship), a genome-scale metabolic model of an organism or community that the file does not name. It holds 17 reactions and 18 genes.
The model file names no subsystems; reactions are grouped by the subsystem or pathway that their identifiers have in BiGG, VMH, KEGG or MetaCyc, so a group may be only a fragment of its pathway.

- NADP+ + Pyridoxine ⇌ NADPH + H+ + Pyridoxal in the unknownCompartment1. Pyridoxine:NADP+ 4-oxidoreductase, encoded by COBRAProtein55 or COBRAProtein794 or COBRAProtein795. Included by getKEGGModelForOrganism (using HMMs)
- ATP + Pyridoxal ⇌ ADP + Pyridoxal phosphate in the unknownCompartment1. ATP:pyridoxal 5'-phosphotransferase, encoded by COBRAProtein303. Included by getKEGGModelForOrganism (using HMMs)
- H2O + Oxygen + Pyridoxamine phosphate ⇌ Ammonia + Pyridoxal phosphate + Hydrogen peroxide in the unknownCompartment1. pyridoxamine-5'-phosphate:oxygen oxidoreductase (deaminating), encoded by COBRAProtein128. Included by getKEGGModelForOrganism (using HMMs)
- Oxygen + Pyridoxine phosphate ⇌ Pyridoxal phosphate + Hydrogen peroxide in the unknownCompartment1. pyridoxine 5'-phosphate:oxygen oxidoreductase, encoded by COBRAProtein128. Included by getKEGGModelForOrganism (using HMMs)
- NAD+ + Pyridoxal ⇌ NADH + H+ + 4-Pyridoxolactone in the unknownCompartment1. pyridoxal:NAD+ 4-oxidoreductase, encoded by COBRAProtein23 or COBRAProtein24 or COBRAProtein25 or COBRAProtein26. Included by getKEGGModelForOrganism (using HMMs)
- H2O + Oxygen + Pyridoxamine ⇌ Ammonia + Hydrogen peroxide + Pyridoxal in the unknownCompartment1. pyridoxamine:oxygen oxidoreductase (deaminating), encoded by COBRAProtein128. Included by getKEGGModelForOrganism (using HMMs)
- Oxygen + Pyridoxine ⇌ Hydrogen peroxide + Pyridoxal in the unknownCompartment1. pyridoxine:oxygen oxidoreductase (deaminating), encoded by COBRAProtein69 or COBRAProtein70 or COBRAProtein128. Included by getKEGGModelForOrganism (using HMMs)
- Pyruvate + Pyridoxamine ⇌ L-Alanine + Pyridoxal in the unknownCompartment1. pyridoxamine:pyruvate aminotransferase, encoded by COBRAProtein282. Included by getKEGGModelForOrganism (using HMMs)
- H2O + NAD+ + D-Erythrose 4-phosphate ⇌ NADH + H+ + 4-Phospho-D-erythronate in the unknownCompartment1. D-erythrose 4-phosphate:NAD+ oxidoreductase, encoded by COBRAProtein96. Included by getKEGGModelForOrganism (using HMMs)
- NAD+ + 4-Phospho-D-erythronate ⇌ NADH + H+ + 2-Oxo-3-hydroxy-4-phosphobutanoate in the unknownCompartment1. 4-phospho-D-erythronate:NAD+ 2-oxidoreductase, encoded by COBRAProtein21. Included by getKEGGModelForOrganism (using HMMs)
- 2-Oxoglutarate + O-Phospho-4-hydroxy-L-threonine ⇌ L-Glutamate + 2-Oxo-3-hydroxy-4-phosphobutanoate in the unknownCompartment1. O-Phospho-4-hydroxy-L-threonine:2-oxoglutarate aminotransferase, encoded by COBRAProtein284. Included by getKEGGModelForOrganism (using HMMs)
- ATP + Pyridoxine ⇌ ADP + Pyridoxine phosphate in the unknownCompartment1. ATP:pyridoxine 5'-phosphotransferase, encoded by COBRAProtein303. Included by getKEGGModelForOrganism (using HMMs)
- 1-Deoxy-D-xylulose 5-phosphate + 3-Amino-2-oxopropyl phosphate ⇌ 2 H2O + Orthophosphate + Pyridoxine phosphate in the unknownCompartment1. pyridoxine 5'-phosphate synthase, encoded by COBRAProtein751. Included by getKEGGModelForOrganism (using HMMs)
- ATP + Pyridoxamine ⇌ ADP + Pyridoxamine phosphate in the unknownCompartment1. ATP:pyridoxal 5'-phosphotransferase, encoded by COBRAProtein303. Included by getKEGGModelForOrganism (using HMMs)
- Acceptor + 4-Pyridoxate ⇌ Reduced acceptor + 2-Methyl-3-hydroxy-5-formylpyridine-4-carboxylate in the unknownCompartment1. rxn11565, encoded by COBRAProtein69 or COBRAProtein70. Included by getKEGGModelForOrganism (using HMMs)
- H2O + O-Phospho-4-hydroxy-L-threonine → Orthophosphate + 4-Hydroxy-L-threonine in the unknownCompartment1. O-Phospho-4-hydroxy-L-threonine phospho-lyase (adding water), encoded by COBRAProtein531. Included by getKEGGModelForOrganism (using HMMs)
- NAD+ + O-Phospho-4-hydroxy-L-threonine ⇌ NADH + H+ + 2-Amino-3-oxo-4-phosphonooxybutyrate in the unknownCompartment1. NAD-dependent threonine 4-phosphate dehydrogenase, encoded by COBRAProtein63. Included by getKEGGModelForOrganism (using HMMs)

Genes: COBRAProtein303, COBRAProtein128, COBRAProtein23, COBRAProtein24, COBRAProtein25, COBRAProtein26, COBRAProtein55, COBRAProtein794, COBRAProtein795, COBRAProtein69, COBRAProtein70, COBRAProtein282, COBRAProtein96, COBRAProtein21, COBRAProtein284, COBRAProtein531, COBRAProtein63, COBRAProtein751